H. lacustris strain nies (asaldivar93/haematococcus_lacustris): Starch and sucrose metabolism
Organism: an organism or community that the file does not name
7 reactions and 9 genes.
The model file names no subsystems; reactions are grouped by the subsystem or pathway that their identifiers have in BiGG, VMH, KEGG or MetaCyc, so a group may be only a fragment of its pathway.

reaction | equation | compartment | EC | gene rule | PMID
ABFPTh: ATP:D-fructose 6-phosphotransferase, chloroplast | ATP + beta-D-fructose => ADP + beta-D-fructose 6-phosphate + H+ | chloroplast | 2.7.1.1, 2.7.1.4 | KAJ9530881.1 | -
SAGH: sucrose alpha-glucohydrolase | H2O + sucrose => beta-D-fructose + alpha-D-glucose | cytoplasm | 2.4.1.10, 3.2.1.20, 3.2.1.26, 3.2.1.48 | GFH11273.1 or GFH20191.1 | -
ABFPT: ATP:D-fructose 6-phosphotransferase | ATP + beta-D-fructose => ADP + beta-D-fructose 6-phosphate + H+ | cytoplasm | 2.7.1.1, 2.7.1.4 | KAJ9530881.1 | -
UFAGT: UDP-glucose:D-fructose-6-phosphate 2-alpha-D-glucosyltransferase | beta-D-fructose 6-phosphate + UDP-alpha-D-glucose => H+ + sucrose 6(F)-phosphate + UDP | cytoplasm | 2.4.1.14 | GFH30776.1 | -
BFFS: beta-fructofuranosidase | sucrose 6(F)-phosphate + H2O => beta-D-fructose + alpha-D-glucose 6-phosphate | cytoplasm | 3.2.1.26 | KAJ9533191.1 | -
MALT2: Alpha glucosidase | H2O [cytoplasm] + D-maltose [cytoplasm] <=> 2 beta-D-glucose [extracellular] | several | 3.2.1.20 | GFH26768.1 or GFH29298.1 | -
MALT2ex: Alpha glucosidase | H2O + D-maltose <=> 2 beta-D-glucose | extracellular | 3.2.1.20 | GFH08408.1 or GFH26769.1 | -

Genes: KAJ9533191.1, KAJ9530881.1, GFH11273.1, GFH20191.1, GFH30776.1, GFH26768.1, GFH29298.1, GFH08408.1, GFH26769.1